Fischerella-sp-NIES-3754 (paromita98/RECONSTRUCTION-OF-GENOME-SCALE-METABOLIC-MODEL): peptidoglycan recycling I
Organism: an organism or community that the file does not name
24 reactions and 5 genes.

reaction | equation | compartment | EC | gene rule | PMID
chitobiose N-acetylglucosaminohydrolase | H2O + Chitobiose → 2 N-Acetyl-D-glucosamine | cytosol | 3.2.1.52, 3.2.1.29, 3.2.1.30 | - | -
D-Glucosamine 1-phosphate 1,6-phosphomutase | D-Glucosamine1-phosphate ⇌ D-Glucosamine phosphate | cytosol | 5.4.2.10 | NZ_AP017305_1_578364_579698 | -
beta-D-Galactosyl-1,4-beta-D-glucosylceramide N-acetylhexosaminohydrolase | H2O + GA2 → N-Acetyl-D-chondrosamine + LacCer | cytosol | 3.2.1.52, 3.2.1.29, 3.2.1.30 | - | -
N-Acetylmuramoyl-Ala amidohydrolase | H2O + N-Acetylmuramoyl-Ala ⇌ L-Alanine + N-Acetyl-D-muramoate | cytosol | 3.5.1.28, 3.4.19.10 | - | -
Trihexosylceramide N-acetylhexosaminohydrolase | H2O + Globoside → N-Acetyl-D-chondrosamine + Trihexosylceramide | cytosol | 3.2.1.52, 3.2.1.29, 3.2.1.30 | - | -
N-Acetyl-D-galactosamine 6-phosphate amidohydrolase | H2O + N-Acetyl-D-galactosamine 6-phosphate ⇌ Acetate + D-Galactosamine 6-phosphate | cytosol | 3.5.1.25, 3.5.1.80 | - | -
Acetyl-CoA:D-glucosamine-1-phosphate N-acetyltransferase | Acetyl-CoA + D-Glucosamine1-phosphate → H+ + CoA + N-Acetyl-D-glucosamine1-phosphate | cytosol | 2.3.1.157 | NZ_AP017305_1_2421940_2423268 | -
UTP:N-acetyl-alpha-D-glucosamine-1-phosphate uridylyltransferase | UTP + N-Acetyl-D-glucosamine1-phosphate ⇌ PPi + UDP-N-acetylglucosamine | cytosol | 2.7.7.23 | NZ_AP017305_1_2421940_2423268 | -
Phosphoenolpyruvate:UDP-N-acetyl-D-glucosamine 1-carboxyvinyl-transferase | Phosphoenolpyruvate + UDP-N-acetylglucosamine → Phosphate + UDP-N-acetylglucosamine enolpyruvate | cytosol | 2.5.1.7 | NZ_AP017305_1_3610679_3609417 | -
UDP-N-acetylmuramate:NADP+ oxidoreductase | H+ + NADH + UDP-N-acetylglucosamine enolpyruvate → NAD + UDP-MurNAc | cytosol | 1.3.1.98, 1.1.1.158 | NZ_AP017305_1_4231176_4230331 | -
UDP-N-acetylmuramate:NADP+ oxidoreductase | H+ + NADPH + UDP-N-acetylglucosamine enolpyruvate → NADP + UDP-MurNAc | cytosol | 1.3.1.98, 1.1.1.158 | NZ_AP017305_1_4231176_4230331 | -
N-Acetyl-D-galactosaminyl-(N-acetylneuraminyl)-D-galactosyl-D- glucosylceramide N-acetylhexosaminohydrolase | H2O + GM2 → N-Acetyl-D-chondrosamine + GM3 | cytosol | 3.2.1.52, 3.2.1.29, 3.2.1.30 | - | -
N-acetylmuramate 6-phosphate hydro-lyase (N-acetyl-D-glucosamine 6-phosphate forming) | H2O + MurNAc 6-phosphate → H+ + D-Lactate + N-Acetyl-D-glucosamine 6-phosphate | cytosol | 4.2.1.126 | NZ_AP017305_1_4566850_4567725 | -
N-Acetyl-D-glucosamine-6-phosphate amidohydrolase | H2O + N-Acetyl-D-glucosamine 6-phosphate → Acetate + D-Glucosamine phosphate | cytosol | 3.5.1.25, 3.5.1.80 | - | -
murein L,D-carboxypeptidase (murein5px4p) (periplasm) | H2O + two disacharide linked murein units, pentapeptide crosslinked tetrapeptide (A2pm->D-ala) (middle of chain) ⇌ Ala-Ala + two disacharide linked murein units, tripeptide crosslinked tetrapeptide (A2pm->D-ala) (middle of chain) | cytosol | 3.4.17.13 | - | -
murein L,D-carboxypeptidase (murein5p5p) (periplasm) | H2O + two linked disacharide pentapeptide murein units (uncrosslinked, middle of chain) ⇌ Ala-Ala + two linked disacharide pentapeptide and tripeptide murein units (uncrosslinked, middle of chain) | cytosol | 3.4.17.13 | - | -
murein L,D-carboxypeptidase (murein4p4p) (periplasm) | H2O + two linked disacharide tetrapeptide murein units (uncrosslinked, middle of chain) ⇌ D-Alanine + two linked disacharide tetrapeptide and tripeptide murein units (uncrosslinked, middle of chain) | cytosol | 3.4.17.13 | - | -
murein L,D-carboxypeptidase (murein4p3p) (periplasm) | H2O + two linked disacharide tetrapeptide and tripeptide murein units (uncrosslinked, middle of chain) ⇌ D-Alanine + two linked disacharide tripeptide murein units (uncrosslinked, middle of chain) | cytosol | 3.4.17.13 | - | -
murein L,D-carboxypeptidase (murein5px3p) (periplasm) | H2O + two disacharide linked murein units, pentapeptide corsslinked tripeptide (A2pm->A2pm) (middle of chain) → Ala-Ala + two disacharide linked murein units, tripeptide crosslinked tripeptide (A2pm->A2pm) (middle of chain) | cytosol | 3.4.17.13 | - | -
chitobiose N-acetylglucosaminohydrolase | H2O + Chitobiose → 2 N-Acetyl-beta-D-glucosamine | cytosol | 3.2.1.52, 3.2.1.29, 3.2.1.30 | - | -
beta-D-Galactosyl-1,4-beta-D-glucosylceramide N-acetylhexosaminohydrolase | H2O + GA2 → LacCer + N-Acetyl-beta-D-galactosamine | cytosol | 3.2.1.52, 3.2.1.29, 3.2.1.30 | - | -
Trihexosylceramide N-acetylhexosaminohydrolase | H2O + Globoside → Trihexosylceramide + N-Acetyl-beta-D-galactosamine | cytosol | 3.2.1.52, 3.2.1.29, 3.2.1.30 | - | -
N-Acetyl-D-galactosaminyl-(N-acetylneuraminyl)-D-galactosyl-D- glucosylceramide N-acetylhexosaminohydrolase | H2O + GM2 → GM3 + N-Acetyl-beta-D-galactosamine | cytosol | 3.2.1.52, 3.2.1.29, 3.2.1.30 | - | -
N-acetylmuramate 6-phosphate hydro-lyase (N-acetyl-D-glucosamine 6-phosphate forming) | H2O + 2-acetamido-3-O-[(1R)-1-carboxylatoethyl]-2-deoxy-6-O-phosphonato-beta-D-glucopyranose → D-Lactate + N-Acetyl-D-glucosamine 6-phosphate | cytosol | 4.2.1.126 | NZ_AP017305_1_4566850_4567725 | -

Genes: NZ_AP017305_1_2421940_2423268, NZ_AP017305_1_3610679_3609417, NZ_AP017305_1_578364_579698, NZ_AP017305_1_4231176_4230331, NZ_AP017305_1_4566850_4567725